# Cardiolipin Biosynthesis CL(i-12:0/i-12:0/i-14:0/21:0) (SMP0376371)

Organism: Homo sapiens
Category: Metabolite Pathway / Metabolic

## Summary
Cardiolipin (CL) is an important component of the inner mitochondrial membrane where it constitutes about 20% of the total lipid composition. It is essential for the optimal function of numerous enzymes that are involved in mitochondrial energy metabolism (Wikipedia). Cardiolipin biosynthesis occurs mainly in the mitochondria, but there also exists an alternative synthesis route for CDP-diacylglycerol that takes place in the endoplasmic reticulum. This second route may supplement this pathway. All membrane-localized enzymes are coloured dark green in the image. First, dihydroxyacetone phosphate (or glycerone phosphate) from glycolysis is used by the cytosolic enzyme glycerol-3-phosphate dehydrogenase [NAD(+)] to synthesize sn-glycerol 3-phosphate. Second, the mitochondrial outer membrane enzyme glycerol-3-phosphate acyltransferase esterifies an acyl-group to the sn-1 position of sn-glycerol 3-phosphate to form 1-acyl-sn-glycerol 3-phosphate (lysophosphatidic acid or LPA). Third, the enzyme 1-acyl-sn-glycerol-3-phosphate acyltransferase converts LPA into phosphatidic acid (PA or 1,2-diacyl-sn-glycerol 3-phosphate) by esterifying an acyl-group to the sn-2 position of the glycerol backbone. PA is then transferred to the inner mitochondrial membrane to continue cardiolipin synthesis. Fourth, magnesium-dependent phosphatidate cytidylyltransferase catalyzes the conversion of PA into CDP-diacylglycerol. Fifth, CDP-diacylglycerol--glycerol-3-phosphate 3-phosphatidyltransferase synthesizes phosphatidylglycerophosphate (PGP). Sixth, phosphatidylglycerophosphatase and protein-tyrosine phosphatase dephosphorylates PGP to form phosphatidylglycerol (PG). Last, cardiolipin synthase catalyzes the synthesis of cardiolipin by transferring a phosphatidyl group from a second CDP-diacylglycerol to PG. It requires a divalent metal cation cofactor.

## Reactions among these elements
1. Dihydroxyacetone phosphate + NADH => Glycerol 3-phosphate + NAD; catalysed by Glycerol-3-phosphate dehydrogenase [NAD(+)], cytoplasmic (GPD1)
2. Isododecanoyl-CoA + Glycerol 3-phosphate => Coenzyme A + LysoPA(i-12:0/0:0); catalysed by Glycerol-3-phosphate acyltransferase (GPAM)
3. LysoPA(i-12:0/0:0) + Isododecanoyl-CoA => PA(i-12:0/i-12:0) + Coenzyme A; catalysed by 1-Acyl-sn-glycerol-3-phosphate acyltransferase epsilon (AGPAT5)
4. Cytidine triphosphate + PA(i-12:0/i-12:0) => Pyrophosphate + CDP-DG(i-12:0/i-12:0); catalysed by Phosphatidate cytidylyltransferase 2 (CDS2)
5. CDP-DG(i-12:0/i-12:0) + Glycerol 3-phosphate => PGP(i-12:0/i-12:0) + Cytidine monophosphate; catalysed by CDP-diacylglycerol--glycerol-3-phosphate 3-phosphatidyltransferase, mitochondrial (PGS1)

## Proteins
Glycerol-3-phosphate dehydrogenase [NAD(+)], cytoplasmic (GPD1, P21695); 1-Acyl-sn-glycerol-3-phosphate acyltransferase epsilon (AGPAT5, Q9NUQ2); Phosphatidate cytidylyltransferase 2 (CDS2, O95674); CDP-diacylglycerol--glycerol-3-phosphate 3-phosphatidyltransferase, mitochondrial (PGS1, Q32NB8); Phosphatidylglycerophosphatase and protein-tyrosine phosphatase 1 (PTPMT1, Q8WUK0); Cardiolipin synthase (CRLS1, Q9UJA2); Glycerol-3-phosphate acyltransferase

## Genes in the diagram
GPAM

## Metabolites
CDP-DG(i-12:0/i-12:0); Coenzyme A; Cytidine monophosphate; Cytidine triphosphate; Dihydroxyacetone phosphate; Glycerol 3-phosphate; Hydrogen Ion; Isododecanoyl-CoA; LysoPA(i-12:0/0:0); NAD; NADH; PA(i-12:0/i-12:0); PG(16:0/16:0); PGP(i-12:0/i-12:0); Phosphate; Pyrophosphate; Water

## References
PMID 16678169, PMID 21173190, PMID 22409430, PMID 18238778, PMID 24549054, PMID 7772607, PMID 14702039, PMID 17974005